Cardiolipin Biosynthesis CL(i-12:0/i-13:0/i-19:0/a-25:0)[rac] (SMP0557770)

Organism: Bos taurus
Category: Metabolite Pathway / Metabolic
Propagated by homology from SMP0382408

Description:
Cardiolipin (CL) is an important component of the inner mitochondrial membrane where it constitutes about 20% of the total lipid composition. It is essential for the optimal function of numerous enzymes that are involved in mitochondrial energy metabolism (Wikipedia). Cardiolipin biosynthesis occurs mainly in the mitochondria, but there also exists an alternative synthesis route for CDP-diacylglycerol that takes place in the endoplasmic reticulum. This second route may supplement this pathway. All membrane-localized enzymes are coloured dark green in the image. First, dihydroxyacetone phosphate (or glycerone phosphate) from glycolysis is used by the cytosolic enzyme glycerol-3-phosphate dehydrogenase [NAD(+)] to synthesize sn-glycerol 3-phosphate. Second, the mitochondrial outer membrane enzyme glycerol-3-phosphate acyltransferase esterifies an acyl-group to the sn-1 position of sn-glycerol 3-phosphate to form 1-acyl-sn-glycerol 3-phosphate (lysophosphatidic acid or LPA). Third, the enzyme 1-acyl-sn-glycerol-3-phosphate acyltransferase converts LPA into phosphatidic acid (PA or 1,2-diacyl-sn-glycerol 3-phosphate) by esterifying an acyl-group to the sn-2 position of the glycerol backbone. PA is then transferred to the inner mitochondrial membrane to continue cardiolipin synthesis. Fourth, magnesium-dependent phosphatidate cytidylyltransferase catalyzes the conversion of PA into CDP-diacylglycerol. Fifth, CDP-diacylglycerol--glycerol-3-phosphate 3-phosphatidyltransferase synthesizes phosphatidylglycerophosphate (PGP). Sixth, phosphatidylglycerophosphatase and protein-tyrosine phosphatase dephosphorylates PGP to form phosphatidylglycerol (PG). Last, cardiolipin synthase catalyzes the synthesis of cardiolipin by transferring a phosphatidyl group from a second CDP-diacylglycerol to PG. It requires a divalent metal cation cofactor.

Reactions among these elements:
1. Dihydroxyacetone phosphate + NADH => Glycerol 3-phosphate + NAD; enzyme: Glycerol-3-phosphate dehydrogenase [NAD(+)], cytoplasmic (GPD1)
2. Isododecanoyl-CoA + Glycerol 3-phosphate => Coenzyme A + LysoPA(i-12:0/0:0); enzyme: Glycerol-3-phosphate acyltransferase
3. LysoPA(i-12:0/0:0) + Isotridecanoyl-CoA => PA(i-12:0/i-13:0) + Coenzyme A; enzyme: 1-Acyl-sn-glycerol-3-phosphate acyltransferase epsilon
4. Cytidine triphosphate + PA(i-12:0/i-13:0) => Pyrophosphate + CDP-DG(i-12:0/i-13:0); enzyme: Phosphatidate cytidylyltransferase 2
5. CDP-DG(i-12:0/i-13:0) + Glycerol 3-phosphate => PGP(i-12:0/i-13:0) + Cytidine monophosphate; enzyme: CDP-diacylglycerol--glycerol-3-phosphate 3-phosphatidyltransferase, mitochondrial

Proteins:
Glycerol-3-phosphate dehydrogenase [NAD(+)], cytoplasmic (GPD1, Q5EA88); Glycerol-3-phosphate dehydrogenase [NAD(+)], cytoplasmic (GPD1, Q2HJE6); Phosphatidate cytidylyltransferase 2 (CDS2, A0JNC1); CDP-diacylglycerol--glycerol-3-phosphate 3-phosphatidyltransferase, mitochondrial (PGS1, Q2KJ28); Glycerol-3-phosphate acyltransferase; 1-Acyl-sn-glycerol-3-phosphate acyltransferase epsilon; Phosphatidylglycerophosphatase and protein-tyrosine phosphatase 1; Cardiolipin synthase

Genes in the diagram:
GPAM, AGPAT4, PTPMT1, CRLS1

Metabolites:
CDP-DG(i-12:0/i-13:0); CDP-DG(i-19:0/a-25:0); Coenzyme A; Cytidine monophosphate; Cytidine triphosphate; Dihydroxyacetone phosphate; Glycerol 3-phosphate; Hydrogen Ion; Isododecanoyl-CoA; Isotridecanoyl-CoA; LysoPA(i-12:0/0:0); NAD; NADH; PA(i-12:0/i-13:0); PG(16:0/16:0); PGP(i-12:0/i-13:0); Phosphate; Pyrophosphate; Water

References:
PMID 16305752, PMID 16276094, PMID 19393038